One subsystem of AGORA2 Salmonella enterica subsp enterica serovar Enteritidis str 22510 1, a genome-scale metabolic model of Salmonella enterica subsp enterica serovar Enteritidis str 22510 1, version 2.01: 20 reactions and 13 genes.

1. Amylomaltase (maltotriose), EC 2.4.1.25
   Maltose + maltotriose -> D-glucose + Maltotetraose  (cytosol)
   Genes: SEEE5101_RS41845
   MetaNetX MNXR94163

2. beta-glucosidase (methyl-alpha-D-glucoside), EC 3.2.1.21
   H2O + alpha-Methyl-D-glucoside <-> D-glucose + methanol  (cytosol)
   Genes: SEEE5101_RS40555
   MetaNetX MNXR94312

3. beta-glucosidase, EC 3.2.1.21
   H2O + beta-Methylglucoside <-> D-glucose + methanol  (cytosol)
   Genes: SEEE5101_RS40555
   MetaNetX MNXR94313

4. Amylomaltase (maltotetraose), EC 2.4.1.25
   Maltose + Maltotetraose -> D-glucose + maltopentaose  (cytosol)
   Genes: SEEE5101_RS41845
   MetaNetX MNXR94164

5. Amylomaltase (maltopentaose), EC 2.4.1.25
   Maltose + maltopentaose -> D-glucose + Maltohexaose  (cytosol)
   Genes: SEEE5101_RS41845
   MetaNetX MNXR94165

6. Amylomaltase (maltohexaose), EC 2.4.1.25
   Maltose + Maltohexaose -> D-glucose + maltoheptaose  (cytosol)
   Genes: SEEE5101_RS41845
   MetaNetX MNXR94166

7. Maltodextrin phosphorylase (maltoheptaose), EC 2.4.1.1
   maltoheptaose + phosphate <-> D-Glucose 1-phosphate + Maltohexaose  (cytosol)
   Genes: SEEE5101_RS41840
   MetaNetX MNXR39736

8. Glucose-1-phosphate cytidylyltransferase (EC 2.7.7.33)
   CTP + D-Glucose 1-phosphate + H+ <-> CDPglucose + Diphosphate  (cytosol)
   Genes: SEEE5101_RS27935
   MetaNetX MNXR71287

9. Maltodextrin phosphorylase (maltopentaose), EC 2.4.1.1
   maltopentaose + phosphate <-> D-Glucose 1-phosphate + Maltotetraose  (cytosol)
   Genes: SEEE5101_RS41840
   MetaNetX MNXR83380

10. Maltodextrin phosphorylase (maltohexaose), EC 2.4.1.1
   Maltohexaose + phosphate <-> D-Glucose 1-phosphate + maltopentaose  (cytosol)
   Genes: SEEE5101_RS41840
   MetaNetX MNXR39735

11. 1,4-beta-D-Glucan glucohydrolase, EC 3.2.1.21
   cellobiose + H2O -> 2 D-glucose  (cytosol)
   Genes: SEEE5101_RS40555
   MetaNetX MNXR6106

12. glycogen synthase (ADPGlc), EC 2.4.1.21
   ADP alpha-D-glucoside(2-) -> ADP + Glycogen + H+  (cytosol)
   Genes: SEEE5101_RS41740
   MetaNetX MNXR80378

13. glycogen phosphorylase
   Glycogen + phosphate -> D-Glucose 1-phosphate  (cytosol)
   Genes: SEEE5101_RS41840 or SEEE5101_RS41745
   MetaNetX MNXR93939

14. Alpha-Glucosidase, EC 3.2.1.20
   H2O + Maltose -> 2 D-glucose  (cytosol)
   Genes: SEEE5101_RS30885
   KEGG R00028; MetaNetX MNXR101350

15. maltose-6-phosphate hydrolase, EC 3.2.1.122
   H2O + Maltose 6-phosphate -> D-Glucose 6-phosphate + D-glucose  (cytosol)
   MetaNetX MNXR93691

16. alpha,alpha-trehalose-phosphate synthase (UDP-forming), EC 2.4.1.15
   D-Glucose 6-phosphate + UDPglucose -> H+ + alpha,alpha-Trehalose 6-phosphate + UDP  (cytosol)
   Genes: SEEE5101_RS28735
   MetaNetX MNXR69996

17. trehalose-6-phosphate hydrolase, EC 3.2.1.93
   H2O + alpha,alpha-Trehalose 6-phosphate -> D-Glucose 6-phosphate + D-glucose  (cytosol)
   Genes: SEEE5101_RS39155
   MetaNetX MNXR93690

18. trehalose-phosphatase, EC 3.1.3.12
   H2O + alpha,alpha-Trehalose 6-phosphate -> phosphate + Trehalose  (cytosol)
   Genes: SEEE5101_RS28740
   MetaNetX MNXR5121

19. Alpha, Alpha-Trehalase, EC 3.2.1.28
   H2O + Trehalose -> 2 D-glucose  (cytosol)
   Genes: SEEE5101_RS32365 or SEEE5101_RS41410
   KEGG R06103; MetaNetX MNXR95163

20. maltose O-acetyltransferase, EC 2.3.1.79
   Acetyl-CoA + Maltose <-> Acetyl-maltose + CoA  (cytosol)
   Genes: SEEE5101_RS31230
   MetaNetX MNXR3392

Genes: SEEE5101_RS41845, SEEE5101_RS40555, SEEE5101_RS27935, SEEE5101_RS41840, SEEE5101_RS41745, SEEE5101_RS41740, SEEE5101_RS30885, SEEE5101_RS31230, SEEE5101_RS39155, SEEE5101_RS28740, SEEE5101_RS28735, SEEE5101_RS32365, SEEE5101_RS41410

Subsystem: Starch and sucrose metabolism